Pichia stipitis (Fxe/biomodels): Terpenoid backbone biosynthesis
Organism: Scheffersomyces stipitis
11 reactions.

1. (R)-Mevalonate:NADP+ oxidoreductase (CoA acylating)
   2 H+ + 2 NADPH + (S)-3-Hydroxy-3-methylglutaryl-CoA -> CoA + 2 NADP+ + (R)-Mevalonate  (cytosol)

2. ATP:(R)-mevalonate 5-phosphotransferase
   ATP + (R)-Mevalonate -> ADP + (R)-5-Phosphomevalonate  (cytosol)

3. ATP:(R)-5-phosphomevalonate phosphotransferase
   ATP + (R)-5-Phosphomevalonate -> ADP + (R)-5-Diphosphomevalonate  (cytosol)

4. ATP:(R)-5-diphosphomevalonate carboxy-lyase (adding ATP;
   ATP + (R)-5-Diphosphomevalonate -> ADP + Orthophosphate + CO2 + Isopentenyl diphosphate  (cytosol)

5. Coq1
   2 Isopentenyl diphosphate + Geranylgeranyl diphosphate -> 2 Diphosphate + all-trans-Hexaprenyl diphosphate  (cytosol)

6. Dimethylallyl-diphosphate:isopentenyl-diphosphate
   Dimethylallyl diphosphate + Isopentenyl diphosphate -> Diphosphate + Geranyl diphosphate  (cytosol)

7. Geranyl-diphosphate:isopentenyl-diphosphate geranyltrans-transferase
   Isopentenyl diphosphate + Geranyl diphosphate -> Diphosphate + trans,trans-Farnesyl diphosphate  (cytosol)

8. trans,trans-Farnesyl-diphosphate:isopentenyl-diphosphate
   trans,trans-Farnesyl diphosphate + Isopentenyl diphosphate -> Diphosphate + Geranylgeranyl diphosphate  (cytosol)

9. Farnesyl diphosphate:Isopentenyl diphosphate farnesyl cistransferase
   trans,trans-Farnesyl diphosphate + 14 Isopentenyl diphosphate -> 14 Diphosphate + Dehydrodolichol diphosphate  (cytosol)

10. Dehydrodolichol diphosphate
   Dehydrodolichol diphosphate <-> Dolichyl diphosphate  (cytosol)

11. Isopentenyl-diphosphate delta3-delta2-isomerase
   Isopentenyl diphosphate -> Dimethylallyl diphosphate  (cytosol)